One subsystem of AGORA2 Enterococcus faecalis ATCC 4200, a genome-scale metabolic model of Enterococcus faecalis ATCC 4200, version 2.01: 18 reactions and 2 genes.

- L-alanyl-L-aspartate + H2O <=> L-alanine + L-aspartate in the cytosol. Hydrolysis of L-alanyl-L-aspartate (EC 3.4.11.23), encoded by EFDG_RS08565 or EFDG_RS11940.
- L-alanyl-L-glutamine + H2O <=> L-alanine + L-glutamine in the cytosol. Hydrolysis of L-alanyl-L-glutamine (EC 3.4.11.23), encoded by EFDG_RS08565 or EFDG_RS11940.
- L-alanyl-L-glutamate + H2O <=> L-alanine + L-glutamate in the cytosol. Hydrolysis of L-alanyl-L-glutamate (EC 3.4.11.23), encoded by EFDG_RS08565 or EFDG_RS11940.
- L-alanylglycine + H2O <=> L-alanine + Glycine in the cytosol. Hydrolysis of L-alanylglycine (EC 3.4.11.23), encoded by EFDG_RS08565 or EFDG_RS11940.
- L-alanyl-L-histidine + H2O <=> L-alanine + L-histidine in the cytosol. Hydrolysis of L-alanyl-L-histidine (EC 3.4.11.23), encoded by EFDG_RS08565 or EFDG_RS11940.
- L-alanyl-L-leucine + H2O <=> L-alanine + L-leucine in the cytosol. Hydrolysis of L-alanyl-L-leucine (EC 3.4.11.23), encoded by EFDG_RS08565 or EFDG_RS11940.
- L-alanyl-L-threonine + H2O <=> L-alanine + L-threonine in the cytosol. Hydrolysis of L-alanyl-L-threonine (EC 3.4.11.23), encoded by EFDG_RS08565 or EFDG_RS11940.
- H2O + L-methionyl-L-alanine <=> L-alanine + L-methionine in the cytosol. Hydrolysis of L-methionyl-L-alanine (EC 3.4.11.23), encoded by EFDG_RS08565 or EFDG_RS11940.
- Glycyl-L-methionine + H2O <=> Glycine + L-methionine in the cytosol. Hydrolysis of Glycyl-L-methionine (EC 3.4.11.23), encoded by EFDG_RS08565 or EFDG_RS11940.
- Glycyl-L-asparagine + H2O <=> L-asparagine + Glycine in the cytosol. Hydrolysis of Glycyl-L-asparagine (EC 3.4.11.23), encoded by EFDG_RS08565 or EFDG_RS11940.
- Glycyl-L-aspartate + H2O <=> L-aspartate + Glycine in the cytosol. Hydrolysis of Glycyl-L-aspartate (EC 3.4.11.23), encoded by EFDG_RS08565 or EFDG_RS11940.
- Glycyl-L-glutamine + H2O <=> L-glutamine + Glycine in the cytosol. Hydrolysis of Glycyl-L-glutamine (EC 3.4.11.23), encoded by EFDG_RS08565 or EFDG_RS11940.
- Glycyl-L-glutamate + H2O <=> L-glutamate + Glycine in the cytosol. Hydrolysis of Glycyl-L-glutamate (EC 3.4.11.23), encoded by EFDG_RS08565 or EFDG_RS11940.
- Glycylleucine + H2O <=> Glycine + L-leucine in the cytosol. Hydrolysis of Glycylleucine (EC 3.4.11.2), encoded by EFDG_RS08565 or EFDG_RS11940.
- Glycylphenylalanine + H2O <=> Glycine + L-phenylalanine in the cytosol. Hydrolysis of Glycylphenylalanine (EC 3.4.11.2), encoded by EFDG_RS08565 or EFDG_RS11940.
- Glycylproline + H2O <=> Glycine + L-proline in the cytosol. Hydrolysis of Prolylglycine (EC 3.4.13.18), encoded by EFDG_RS08565 or EFDG_RS11940.
- Glycyl-L-tyrosine + H2O <=> Glycine + L-tyrosine in the cytosol. Hydrolysis of Glycyl-L-tyrosine (EC 3.4.11.23), encoded by EFDG_RS08565 or EFDG_RS11940.
- Gly-Cys + H2O => L-cysteine + Glycine in the cytosol. Gly-Cys aminopeptidase, encoded by EFDG_RS08565 or EFDG_RS11940.

Genes: EFDG_RS08565, EFDG_RS11940

Subsystem: Peptide metabolism